Phenylalanine metabolism in Treponema pallidum subsp. pallidum SS14
Subsystem of 455434.6 (emmamglass/Bacterial_Pathogens_GENRE_Database), a genome-scale metabolic model of Treponema pallidum subsp. pallidum SS14. It holds 4 reactions and 6 genes.
The model file names no subsystems; reactions are grouped by the subsystem or pathway that their identifiers have in BiGG, VMH, KEGG or MetaCyc, so a group may be only a fragment of its pathway.
Identifiers like vei:Veis_0353 are KEGG genes, often of other species, which seem to stand in for this genome's matching genes.

- 2-Phenylacetamide + H2O + H+ <=> NH3 + PACT in the cytosol. 2-phenylacetamide amidohydrolase (EC 3.5.1.4), encoded by vei:Veis_0353.
- CoA + PACT + ATP => Phenylacetyl-CoA + PPi + AMP + 2 H+ in the cytosol. Phenylacetate-Coa Ligase (EC 6.2.1.30), encoded by dov:DSCO28_35770 or dba:Dbac_1405 or dwd:DSCW_47150.
- Acetaldehyde + NAD + CoA <=> NADH + Acetyl-CoA + H+ in the cytosol. Acetaldehyde Dehydrogenase (Acetylating) (EC 1.2.1.10), encoded by calo:Cal7507_3911.
- Phenylpyruvate + L-Glutamate <=> 2-Oxoglutarate + L-Phenylalanine in the cytosol. Phenylalanine Transaminase (EC 2.6.1.1, 2.6.1.5, 2.6.1.57), encoded by tpu:TPADAL_0223.